One subsystem of miBC2022_Anaerotardibacter_muris_CLA_AA_M13-draft (thh32/MiMiC2), a genome-scale metabolic model of an organism or community that the file does not name: 8 reactions and 4 genes.

1. 3alpha,7alpha,12alpha-trihydroxy-5beta-cholanate:NADP+ 12-oxidoreductase, EC 1.1.1.176
   NADP + Cholate <=> H+ + NADPH + 3alpha,7alpha-Dihydroxy-12-oxo-5beta-cholanate  (cytosol)
   Genes: NODE_1_length_475860_cov_74.251346_311542_312339
   KEGG R02793; MetaNetX MNXR107727

2. 3alpha-Hydroxy-5beta-cholanate:NAD+ oxidoreductase, EC 1.1.1.52
   NAD + Lithocholate <=> H+ + NADH + 3-Oxo-5beta-cholanate  (cytosol)
   Genes: NODE_1_length_475860_cov_74.251346_312536_313285 or NODE_2_length_297936_cov_54.711142_116493_114730
   KEGG R04139; MetaNetX MNXR108682

3. 3,7,12-trioxo-5beta-cholanate dehydrogenase, EC 1.1.1.52
   NAD + Cholate <=> H+ + NADH + (5beta,7alpha,12alpha)-7,12-dihydroxy-3-oxocholan-24-oate  (cytosol)
   Genes: NODE_1_length_475860_cov_74.251346_312536_313285 or NODE_2_length_297936_cov_54.711142_116493_114730

4. 3beta-hydroxysteroid dehydrogenase, EC 1.1.1.391
   H+ + NADH + (5beta,7alpha,12alpha)-7,12-dihydroxy-3-oxocholan-24-oate <=> NAD + (3beta,5beta,7alpha,12alpha)-3,7,12-trihydroxycholan-24-oate  (cytosol)
   Genes: NODE_2_length_297936_cov_54.711142_290389_291183

5. rxn45097_c0, EC 1.1.1.52
   NAD + Deoxycholate <=> H+ + NADH + (5beta,12alpha)-12-hydroxy-3-oxocholan-24-oate  (cytosol)
   Genes: NODE_1_length_475860_cov_74.251346_312536_313285 or NODE_2_length_297936_cov_54.711142_116493_114730

6. 12-alpha hydroxysteroid dehydrogenase, NAD+ dependent, EC 1.1.1.176
   NAD [cytosol] + Cholate [extracellular space] <=> H+ [cytosol] + NADH [cytosol] + 3alpha,7alpha-Dihydroxy-12-oxo-5beta-cholanate [extracellular space]
   Genes: NODE_1_length_475860_cov_74.251346_311542_312339

7. 3-alpha hydroxysteroid dehydrogenase, NAD+ dependent, EC 1.1.1.52
   NAD [cytosol] + Cholate [extracellular space] <=> H+ [cytosol] + NADH [cytosol] + (5beta,7alpha,12alpha)-7,12-dihydroxy-3-oxocholan-24-oate [extracellular space]
   Genes: NODE_1_length_475860_cov_74.251346_312536_313285 or NODE_2_length_297936_cov_54.711142_116493_114730

8. 3-beta hydroxysteroid dehydrogenase, NAD+ dependent, EC 1.1.1.391
   H+ [cytosol] + NADH [cytosol] + (5beta,7alpha,12alpha)-7,12-dihydroxy-3-oxocholan-24-oate [extracellular space] <=> NAD [cytosol] + (3beta,5beta,7alpha,12alpha)-3,7,12-trihydroxycholan-24-oate [extracellular space]
   Genes: NODE_2_length_297936_cov_54.711142_290389_291183

Genes: NODE_1_length_475860_cov_74.251346_311542_312339, NODE_1_length_475860_cov_74.251346_312536_313285, NODE_2_length_297936_cov_54.711142_116493_114730, NODE_2_length_297936_cov_54.711142_290389_291183

Subsystem: bile acids epimerization